# Sulfur cycle - Thermotoga maritima MSB8
KEGG pathway tmw01320
Organism: Thermotoga maritima MSB8 (Prokaryotes > Bacteria > Thermotogota > Thermotoga)
Derived from the reference map by orthology, which does not show that the pathway is active here.
Class: Pathway map

Sulfur is one of the six most common chemical elements CHNOPS that constitute living organisms. This map shows a biogeochemical cycle of sulfur compounds and how different microorganisms are responsible for chemical transformations under different environments including atmospheric, hydrospheric and lithospheric environments. Details of chemical reactions and responsible enzymes are shown in map00920 for Sulfur metabolism. Here chemical transformations are represented by KEGG modules, including sulfur reduction from elemental sulfur to hydrogen sulfide by sulfur-reducing bacteria and archaea, sulfide oxidation from hydrogen sulfide to elemental sulfur by sulfur-oxidizing phototrophs, sulfur oxidataion from thiosulfate to sulfate by sulfur-oxidizing chemotrophs, dissimilatory sulfate reduction by sulfate-reducing bacteria and archaea, and assimilatory sulfate reduction by both prokaryotes and eukaryotes excluding animals.

## Reactions
Hydrogen sulfide => L-Cysteine. O-Acetyl-L-serine + Hydrogen sulfide <=> L-Cysteine + Acetate (R00897, EC 2.5.1.47). Catalysed by cysteine synthase: THMA_0680.

## Modules complete in this genome
Cysteine biosynthesis, serine => cysteine (M00021)
